Exchange and demand reactions in Dermabacter vaginalis
Subsystem of 1630135.4 (emmamglass/ProbioticsAndWomensHealth), a genome-scale metabolic model of Dermabacter vaginalis. It holds 50 reactions.

Boundary reactions, extracellular, both ways: L-Phenylalanine; Citrulline; Na+; L-Proline; Nitrate; PAN; Adenosine; Mg; Thiamin; L-Cysteine; Thyminose; Co2+; Folate; L-Tryptophan; K+; Trithionate; BIOT; L-Methionine; Phosphate; L-Valine; Fe2+; Pyridoxol; Mn2+; L-Glutamate; Ca2+; L-Tyrosine; L-Histidine; Nicotinamide; L-Leucine; Cl-; Riboflavin; Deoxycytidine; Oxaloacetate; L-Alanine; Citrate; H+; Nitrite; Menaquinol 8; H2O; L-Arginine; L-Asparagine; L-Aspartate; L-Glutamine; Glycine; L-Isoleucine; L-Lysine; L-Serine; L-Threonine; D-Glucose.

Boundary reactions, cytosol, leaves the system: Biomass.